One subsystem of AGORA2 Myroides odoratimimus CCUG 3837, a genome-scale metabolic model of Myroides odoratimimus CCUG 3837, version 2.01: 22 reactions and 17 genes.
Reactions are grouped by the subsystem they have in other AGORA2 strains.

1. succinate dehyrdogenase, EC 1.3.99.1
   Flavin adenine dinucleotide reduced + Ubiquinone-8 <=> Flavin adenine dinucleotide oxidized + Ubiquinol-8  (cytoplasm)
   Genes: (HMPREF9711_RS06160 or HMPREF9711_RS14635) and (HMPREF9711_RS14640 or HMPREF9711_RS06155)

2. 3-Carboxy-1-hydroxypropyl-ThPP:lipoamide, EC 1.2.4.2
   3-Carboxy-1-hydroxypropyl-ThPP + lipoamide <=> S-Succinyldihydrolipoamide + Thiamine diphosphate  (cytoplasm)
   Genes: HMPREF9711_RS10780

3. 2-oxoglutarate dehydrogenase, EC 1.2.4.2
   2-Oxoglutarate + proton + Thiamine diphosphate => 3-Carboxy-1-hydroxypropyl-ThPP + Carbon dioxide  (cytoplasm)
   Genes: HMPREF9711_RS10780

4. Aconitase, EC 4.2.1.3
   Citrate <=> Isocitrate  (cytoplasm)

5. aconitase (half-reaction B, Isocitrate hydro-lyase), EC 4.2.1.3
   cis-Aconitate + Water <=> Isocitrate  (cytoplasm)
   Genes: HMPREF9711_RS13880 or ((HMPREF9711_RS02015 or HMPREF9711_RS13890) and unknown gene)

6. Isocitrate Dehydrogenase (NADP), EC 1.1.1.42
   Isocitrate + Nicotinamide adenine dinucleotide phosphate => 2-Oxoglutarate + Carbon dioxide + Nicotinamide adenine dinucleotide phosphate - reduced  (cytoplasm)

7. aconitase (half-reaction A, Citrate hydro-lyase), EC 4.2.1.3
   Citrate <=> cis-Aconitate + Water  (cytoplasm)
   Genes: HMPREF9711_RS13880 or ((HMPREF9711_RS13890 or HMPREF9711_RS02015) and unknown gene)

8. citrate synthase, EC 2.3.3.1, 2.3.3.16, 2.3.3.3
   Acetyl-CoA + Water + Oxaloacetate => Citrate + Coenzyme A + proton  (cytoplasm)

9. Oxaloacetate synthase, reversible, EC 2.3.3.1, 2.3.3.3, 4.1.3.7
   Citrate + Coenzyme A + proton <=> Acetyl-CoA + Water + Oxaloacetate  (cytoplasm)
   Genes: HMPREF9711_RS16895

10. Malate Dehydrogenase, EC 1.1.1.299, 1.1.1.37
   L-malate + Nicotinamide adenine dinucleotide <=> proton + Nicotinamide adenine dinucleotide - reduced + Oxaloacetate  (cytoplasm)
   Genes: HMPREF9711_RS00710

11. phosphoenolpyruvate carboxykinase, EC 4.1.1.49
   ATP + Oxaloacetate <=> ADP + Carbon dioxide + Phosphoenolpyruvate  (cytoplasm)
   Genes: HMPREF9711_RS15470

12. fumarate reductase, EC 1.3.99.1
   Fumarate + Menaquinol 8 => Menaquinone 8 + Succinate  (cytoplasm)
   Genes: HMPREF9711_RS14635 or HMPREF9711_RS06160 or ((HMPREF9711_RS14640 or HMPREF9711_RS06155) and (HMPREF9711_RS14635 or HMPREF9711_RS06160))

13. Malate dehydrogenase (menaquinone 8 as acceptor), EC 1.1.5.4
   L-malate + Menaquinone 8 => Menaquinol 8 + Oxaloacetate  (cytoplasm)
   Genes: HMPREF9711_RS01695

14. succinate dehydrogenase, EC 1.3.5.2
   Flavin adenine dinucleotide oxidized + Succinate <=> Flavin adenine dinucleotide reduced + Fumarate  (cytoplasm)
   Genes: unknown gene and (HMPREF9711_RS14640 or HMPREF9711_RS06155) and (HMPREF9711_RS14635 or HMPREF9711_RS06160)

15. fumarate reductase, EC 1.3.99.1
   2-Demethylmenaquinol 8 + Fumarate => 2-Demethylmenaquinone 8 + Succinate  (cytoplasm)
   Genes: HMPREF9711_RS06160 or HMPREF9711_RS14635 or ((HMPREF9711_RS06160 or HMPREF9711_RS14635) and (HMPREF9711_RS14640 or HMPREF9711_RS06155))

16. succinate dehydrogenase (irreversible), EC 1.3.5.2
   Ubiquinone-8 + Succinate => Fumarate + Ubiquinol-8  (cytoplasm)
   Genes: HMPREF9711_RS14635 or HMPREF9711_RS06160 or ((HMPREF9711_RS14635 or HMPREF9711_RS06160) and (HMPREF9711_RS06155 or HMPREF9711_RS14640))

17. fumarate reductase, EC 1.3.99.1
   Fumarate + Ubiquinol-8 => Ubiquinone-8 + Succinate  (cytoplasm)

18. succinyl-CoA synthetase (ADP-forming), EC 6.2.1.5
   ATP + Coenzyme A + Succinate <=> ADP + hydrogenphosphate + Succinyl-CoA  (cytoplasm)
   Genes: HMPREF9711_RS02470 and HMPREF9711_RS01320

19. succinyl-CoA:enzyme N6-(dihydrolipoyl)lysine S-succinyltransferase, irreversible
   dihydrolipoamide + Succinyl-CoA => S-Succinyldihydrolipoamide + Coenzyme A  (cytoplasm)
   Genes: HMPREF9711_RS10785

20. Fumarase, EC 4.2.1.2
   Fumarate + Water <=> L-malate  (cytoplasm)
   Genes: HMPREF9711_RS14860 or HMPREF9711_RS07515

21. (S)-Malate:FAD oxidoreductase, irreversible
   Flavin adenine dinucleotide oxidized + L-malate => Flavin adenine dinucleotide reduced + Oxaloacetate  (cytoplasm)
   Genes: HMPREF9711_RS01695

22. Malate dehydrogenase (ubiquinone 8 as acceptor), EC 1.1.5.4
   L-malate + Ubiquinone-8 => Oxaloacetate + Ubiquinol-8  (cytoplasm)
   Genes: HMPREF9711_RS01695

Genes: HMPREF9711_RS10780, HMPREF9711_RS13880, HMPREF9711_RS13890, HMPREF9711_RS02015, HMPREF9711_RS14635, HMPREF9711_RS06160, HMPREF9711_RS14640, HMPREF9711_RS06155, HMPREF9711_RS14860, HMPREF9711_RS07515, HMPREF9711_RS01695, HMPREF9711_RS00710, HMPREF9711_RS16895, HMPREF9711_RS15470, HMPREF9711_RS02470, HMPREF9711_RS01320, HMPREF9711_RS10785

Subsystem: Citric acid cycle